Peptidoglycan biosynthesis in Ligilactobacillus ruminis DSM 20403 = NBRC 102161
Subsystem of Lactobacillus ruminis DSM 20403 = NBRC 102161 (Tjmoutinho/Lactobacillus), a genome-scale metabolic model of Ligilactobacillus ruminis DSM 20403 = NBRC 102161. It holds 7 reactions and 5 genes.
The model file names no subsystems; reactions are grouped by the subsystem or pathway that their identifiers have in BiGG, VMH, KEGG or MetaCyc, so a group may be only a fragment of its pathway.

- ATP + L-Lysine + UDP-N-acetylmuramoyl-L-alanyl-D-glutamate ⇌ ADP + Phosphate + H+ + UDP-N-acetylmuramoyl-L-alanyl-D-glutamyl-L-lysine in the cytosol. UDP-N-acetylmuramoyl-L-alanyl-D-glutamate:L-lysine gamma-ligase (ADP-forming) (EC 6.3.2.7), encoded by 1423798_._4_._peg_._981.
- H2O + Bactoprenyl diphosphate → Phosphate + 2 H+ + Undecaprenylphosphate in the cytosol. Undecaprenyl-diphosphate phosphohydrolase (EC 3.6.1.27), encoded by 1423798_._4_._peg_._513.
- Undecaprenylphosphate + UDPMurAc(oyl-L-Ala-D-gamma-Glu-L-Lys-D-Ala-D-Ala) ⇌ UMP + MurAc(oyl-L-Ala-D-gamma-Glu-L-Lys-D-Ala-D-Ala)-diphospho- undecaprenol in the cytosol. UDPMurAc(oyl-L-Ala-D-gamma-Glu-L-Lys-D-Ala-D-Ala):undecaprenyl-phosphate phospho-N-acetylmuramoyl-pentapeptide-transferase (EC 2.7.8.13), encoded by 1423798_._4_._peg_._587.
- Undecaprenylphosphate + UDP-N-acetylmuramoyl-L-alanyl-D-glutamyl-6-carboxy-L-lysyl-D-alanyl- D-alanine ⇌ UMP + Undecaprenyl-diphospho-N-acetylmuramoyl-L-alanyl-D-glutamyl-meso-2-6-diaminopimeloyl-D-alanyl-D-alanine in the cytosol. UDP-N-acetylmuramoyl-L-alanyl-gamma-D-glutamyl-meso-2,6-diaminopimeloyl-D-alanyl-D-alanine:undecaprenyl-phosphate phospho-N-acetylmuramoyl-pentapeptide-transferase (EC 2.7.8.13), encoded by 1423798_._4_._peg_._587.
- UDP-N-acetylglucosamine + Undecaprenyl-diphospho-N-acetylmuramoyl-L-alanyl-D-glutamyl-meso-2-6-diaminopimeloyl-D-alanyl-D-alanine ⇌ UDP + Undecaprenyl-diphospho-N-acetylmuramoyl--N-acetylglucosamine-L-ala-D-glu-meso-2-6-diaminopimeloyl-D-ala-D-ala in the cytosol. UDP-N-acetyl-D-glucosamine:undecaprenyl-diphospho-N-acetylmuramoyl-L-alanyl-gamma-D-glutamyl-meso-2,6-diaminopimeloyl-D-alanyl-D-alanine 4-beta-N-acetylglucosaminlytransferase (EC 2.4.1.227), encoded by 1423798_._4_._peg_._589.
- UDP-N-acetylglucosamine + MurAc(oyl-L-Ala-D-gamma-Glu-L-Lys-D-Ala-D-Ala)-diphospho- undecaprenol ⇌ UDP + Undecaprenyl-diphospho-N-acetylmuramoyl-(N-acetylglucosamine)-L-alanyl-gamma-D-glutamyl-L-lysyl-D-alanyl-D-alanine in the cytosol. UDP-N-acetyl-D-glucosamine:N-acetyl-alpha-D-muramyl(oyl-L-Ala-gamma-D-Glu-L-Lys-D-Ala-D-Ala)-diphosphoundecaprenol 4-beta-N-acetylglucosaminlytransferase (EC 2.4.1.227), encoded by 1423798_._4_._peg_._589.
- ATP + NH3 + Undecaprenyl-diphospho-N-acetylmuramoyl-(N-acetylglucosamine)-L-alanyl-gamma-D-glutamyl-L-lysyl-D-alanyl-D-alanine → ADP + Phosphate + H+ + Undecaprenyl-diphospho-N-acetylmuramoyl-(N-acetylglucosamine)-L-alanyl-D-isoglutaminyl-L-lysyl-D-alanyl-D-alanine in the cytosol. Undecaprenyl-diphospho-N-acetylmuramoyl-(N-acetylglucosamine)-L-alanyl-gamma-D-glutamyl-L-lysyl-D-alanyl-D-alanine:ammonia ligase (ADP-forming) (EC 6.3.5.-), encoded by 1423798_._4_._peg_._972.